Transport, Outer Membrane Porin in an organism or community that the file does not name (part 1 of 2)
Subsystem of iECABU_c1320 (pascalaldo/bigg_models_data), a genome-scale metabolic model of an organism or community that the file does not name. It holds 289 reactions and 7 genes.
The model file names no subsystems; reactions are grouped by the subsystem or pathway that their identifiers have in BiGG, VMH, KEGG or MetaCyc, so a group may be only a fragment of its pathway.

reaction | equation | compartment | EC | gene rule | PMID
(R)-Propane-1,2-diol transport via diffusion (extracellular to periplasm) | (R)-Propane-1,2-diol [extracellular space] ⇌ (R)-Propane-1,2-diol [periplasm] | several | - | ECABU_c03420 or ECABU_c09680 or ECABU_c16320 or ECABU_c25510 | -
(S)-Propane-1,2-diol transport via diffusion (extracellular to periplasm) | (S)-Propane-1,2-diol [extracellular space] ⇌ (S)-Propane-1,2-diol [periplasm] | several | - | ECABU_c03420 or ECABU_c09680 or ECABU_c16320 or ECABU_c25510 | -
23cAMP transport via diffusion (extracellular to periplasm) | 2',3'-Cyclic AMP [extracellular space] ⇌ 2',3'-Cyclic AMP [periplasm] | several | - | ECABU_c03420 or ECABU_c09680 or ECABU_c16320 or ECABU_c25510 | -
23cCMP transport via diffusion (extracellular to periplasm) | 2',3'-Cyclic CMP [extracellular space] ⇌ 2',3'-Cyclic CMP [periplasm] | several | - | ECABU_c03420 or ECABU_c09680 or ECABU_c16320 or ECABU_c25510 | -
23cGMP transport via diffusion (extracellular to periplasm) | 2',3'-Cyclic GMP [extracellular space] ⇌ 2',3'-Cyclic GMP [periplasm] | several | - | ECABU_c03420 or ECABU_c09680 or ECABU_c16320 or ECABU_c25510 | -
23cUMP transport via diffusion (extracellular to periplasm) | 2',3'-Cyclic UMP [extracellular space] ⇌ 2',3'-Cyclic UMP [periplasm] | several | - | ECABU_c03420 or ECABU_c09680 or ECABU_c16320 or ECABU_c25510 | -
2,3-diaminopropionate transport via diffusion | 2,3-diaminopropionate [extracellular space] ⇌ 2,3-diaminopropionate [periplasm] | several | - | ECABU_c03420 or ECABU_c09680 or ECABU_c16320 or ECABU_c25510 | -
meso-2,6-Diaminoheptanedioate transport via diffusion (extracellular to periplasm) | meso-2,6-Diaminoheptanedioate [extracellular space] ⇌ meso-2,6-Diaminoheptanedioate [periplasm] | several | - | ECABU_c03420 or ECABU_c09680 or ECABU_c16320 or ECABU_c25510 | -
dihydroxyphenylacetaldehyde transport via diffusion (extracellular to periplasm) | 3,4-Dihydroxyphenylacetaldehyde [extracellular space] ⇌ 3,4-Dihydroxyphenylacetaldehyde [periplasm] | several | - | ECABU_c03420 or ECABU_c09680 or ECABU_c16320 or ECABU_c25510 | -
3AMP transport via diffusion (extracellular to periplasm) | 3'-AMP [extracellular space] ⇌ 3'-AMP [periplasm] | several | - | ECABU_c03420 or ECABU_c09680 or ECABU_c16320 or ECABU_c25510 | -
3CMP transport via diffusion (extracellular to periplasm) | 3'-cmp [extracellular space] ⇌ 3'-cmp [periplasm] | several | - | ECABU_c03420 or ECABU_c09680 or ECABU_c16320 or ECABU_c25510 | -
3GMP transport via diffusion (extracellular to periplasm) | 3'-GMP [extracellular space] ⇌ 3'-GMP [periplasm] | several | - | ECABU_c09680 or ECABU_c16320 or ECABU_c25510 or ECABU_c03420 | -
3-hydroxypropionate transport via diffusion (extracellular to periplasm) | 3-Hydroxypropanoate [extracellular space] ⇌ 3-Hydroxypropanoate [periplasm] | several | - | ECABU_c16320 or ECABU_c09680 or ECABU_c25510 or ECABU_c03420 | -
LalaDgluMdap (tripeptide) transport via diffusion (extracellular to periplasm) | L-alanine-D-glutamate-meso-2,6-diaminoheptanedioate [extracellular space] ⇌ L-alanine-D-glutamate-meso-2,6-diaminoheptanedioate [periplasm] | several | - | ECABU_c03420 or ECABU_c09680 or ECABU_c16320 or ECABU_c25510 | -
3UMP transport via diffusion (extracellular to periplasm) | 3'-UMP [extracellular space] ⇌ 3'-UMP [periplasm] | several | - | ECABU_c03420 or ECABU_c09680 or ECABU_c16320 or ECABU_c25510 | -
4-hydroxyphenylacetaldehyde transport via diffusion (extracellular to periplasm) | 4-Hydroxyphenylacetaldehyde [extracellular space] ⇌ 4-Hydroxyphenylacetaldehyde [periplasm] | several | - | ECABU_c03420 or ECABU_c09680 or ECABU_c16320 or ECABU_c25510 | -
LalaDgluMdapDala (pentapeptide) transport via diffusion (extracellular to periplasm) | L-alanine-D-glutamate-meso-2,6-diaminoheptanedioate-D-alanine [extracellular space] ⇌ L-alanine-D-glutamate-meso-2,6-diaminoheptanedioate-D-alanine [periplasm] | several | - | ECABU_c03420 or ECABU_c09680 or ECABU_c16320 or ECABU_c25510 | -
5-Dehydro-D-gluconate transport via diffusion (extracellular to periplasm) | 5-Dehydro-D-gluconate [extracellular space] ⇌ 5-Dehydro-D-gluconate [periplasm] | several | - | ECABU_c03420 or ECABU_c09680 or ECABU_c25510 or ECABU_c16320 | -
5-Methylthio-D-ribose transport via proton diffusion (extracellular to periplasm) | 5-Methylthio-D-ribose [extracellular space] ⇌ 5-Methylthio-D-ribose [periplasm] | several | - | ECABU_c16320 or ECABU_c09680 or ECABU_c25510 or ECABU_c03420 | -
4-aminobutyrate transport via diffusion (extracellular to periplasm) | 4-Aminobutanoate [extracellular space] ⇌ 4-Aminobutanoate [periplasm] | several | - | ECABU_c03420 or ECABU_c09680 or ECABU_c16320 or ECABU_c25510 | -
acetoacetate transport via diffusion (extracellular to periplasm) | Acetoacetate [extracellular space] ⇌ Acetoacetate [periplasm] | several | - | ECABU_c03420 or ECABU_c09680 or ECABU_c16320 or ECABU_c25510 | -
acetaldehyde transport via diffusion (extracellular to periplasm) | Acetaldehyde [extracellular space] ⇌ Acetaldehyde [periplasm] | several | - | ECABU_c03420 or ECABU_c09680 or ECABU_c16320 or ECABU_c25510 | -
N-acetyl-D-galactosamine 1-phosphate transport via diffusion (extracellular to periplasm) | N-Acetyl-D-galactosamine 1-phosphate [extracellular space] ⇌ N-Acetyl-D-galactosamine 1-phosphate [periplasm] | several | - | ECABU_c03420 or ECABU_c09680 or ECABU_c16320 or ECABU_c25510 | -
N-acetyl-D-galactosamine transport via diffusion (extracellular to periplasm) | N-Acetyl-D-galactosamine [extracellular space] ⇌ N-Acetyl-D-galactosamine [periplasm] | several | - | ECABU_c03420 or ECABU_c09680 or ECABU_c16320 or ECABU_c25510 | -
N-acetyl-D-glucosamine 1-phosphate transport via diffusion (extracellular to periplasm) | N-Acetyl-D-glucosamine 1-phosphate [extracellular space] ⇌ N-Acetyl-D-glucosamine 1-phosphate [periplasm] | several | - | ECABU_c03420 or ECABU_c09680 or ECABU_c16320 or ECABU_c25510 | -
N-Acetyl-D-glucosamine transport via diffusion (extracellular to periplasm) | N-Acetyl-D-glucosamine [extracellular space] ⇌ N-Acetyl-D-glucosamine [periplasm] | several | - | ECABU_c03420 or ECABU_c09680 or ECABU_c16320 or ECABU_c25510 | -
N-acetyl-D-mannosamine transport via diffusion (extracellular to periplasm) | N-Acetyl-D-mannosamine [extracellular space] ⇌ N-Acetyl-D-mannosamine [periplasm] | several | - | ECABU_c03420 or ECABU_c09680 or ECABU_c16320 or ECABU_c25510 | -
N-acetylmuramate transport via diffusion (extracellular to periplasm) | N-Acetylmuramate [extracellular space] → N-Acetylmuramate [periplasm] | several | - | ECABU_c03420 or ECABU_c09680 or ECABU_c16320 or ECABU_c25510 | -
O-Acetyl-L-serine transport via diffusion (extracellular to periplasm) | O-Acetyl-L-serine [extracellular space] ⇌ O-Acetyl-L-serine [periplasm] | several | - | ECABU_c16320 or ECABU_c25510 or ECABU_c03420 or ECABU_c09680 | -
Acetate transport via diffusion (extracellular to periplasm) | Acetate [extracellular space] ⇌ Acetate [periplasm] | several | - | ECABU_c03420 or ECABU_c09680 or ECABU_c16320 or ECABU_c25510 | -
adenine transport via diffusion (extracellular to periplasm) | Adenine [extracellular space] ⇌ Adenine [periplasm] | several | - | ECABU_c03420 or ECABU_c09680 or ECABU_c16320 or ECABU_c25510 | -
agmatine transport via diffusion (extracellular to periplasm) | Agmatine [extracellular space] ⇌ Agmatine [periplasm] | several | - | ECABU_c03420 or ECABU_c09680 or ECABU_c16320 or ECABU_c25510 | -
alpha-ketoglutarate transport via diffusion (extracellular to periplasm) | 2-Oxoglutarate [extracellular space] ⇌ 2-Oxoglutarate [periplasm] | several | - | ECABU_c03420 or ECABU_c09680 or ECABU_c16320 or ECABU_c25510 | -
D-alanyl-D-alanine (DalaDala) transport via diffusion (extracellular to periplasm) | D-Alanyl-D-alanine [extracellular space] ⇌ D-Alanyl-D-alanine [periplasm] | several | - | ECABU_c03420 or ECABU_c09680 or ECABU_c16320 or ECABU_c25510 | -
L-alanine transport via diffusion (extracellular to periplasm) | L-Alanine [extracellular space] ⇌ L-Alanine [periplasm] | several | - | ECABU_c03420 or ECABU_c09680 or ECABU_c16320 or ECABU_c25510 | -
allantoin transport via diffusion (extracellular to periplasm) | Allantoin [extracellular space] ⇌ Allantoin [periplasm] | several | - | ECABU_c03420 or ECABU_c09680 or ECABU_c16320 or ECABU_c25510 | -
Allose transport via diffusion (extracellular to periplasm) | D-Allose [extracellular space] ⇌ D-Allose [periplasm] | several | - | ECABU_c03420 or ECABU_c09680 or ECABU_c16320 or ECABU_c25510 | -
AMP transport via diffusion (extracellular to periplasm) | AMP [extracellular space] ⇌ AMP [periplasm] | several | - | ECABU_c25510 or ECABU_c09680 or ECABU_c16320 or ECABU_c03420 | -
GlcNAc-anhMurNAc transport via diffusion (extracellular to periplasm) | N-Acetyl-D-glucosamine(anhydrous)N-Acetylmuramic acid [extracellular space] ⇌ N-Acetyl-D-glucosamine(anhydrous)N-Acetylmuramic acid [periplasm] | several | - | ECABU_c03420 or ECABU_c09680 or ECABU_c16320 or ECABU_c25510 | -
arbutin transport via diffusion (extracellular to periplasm) | Arbutin [extracellular space] → Arbutin [periplasm] | several | - | ECABU_c25510 or ECABU_c16320 or ECABU_c03420 or ECABU_c09680 | -
L-arabinose transport via diffusion (extracellular to periplasm) | L-Arabinose [extracellular space] ⇌ L-Arabinose [periplasm] | several | - | ECABU_c03420 or ECABU_c09680 or ECABU_c16320 or ECABU_c25510 | -
L-arginine transport via diffusion (extracellular to periplasm) | L-Arginine [extracellular space] ⇌ L-Arginine [periplasm] | several | - | ECABU_c03420 or ECABU_c09680 or ECABU_c16320 or ECABU_c25510 | -
L-ascorbate transport via diffusion (extracellular to periplasm) | L-Ascorbate [extracellular space] ⇌ L-Ascorbate [periplasm] | several | - | ECABU_c03420 or ECABU_c09680 or ECABU_c16320 or ECABU_c25510 | -
L-asparagine transport via diffusion (extracellular to periplasm) | L-Asparagine [extracellular space] ⇌ L-Asparagine [periplasm] | several | - | ECABU_c03420 or ECABU_c09680 or ECABU_c16320 or ECABU_c25510 | -
arsenite transport via diffusion (extracellular to periplasm) | arsenite [extracellular space] ⇌ arsenite [periplasm] | several | - | ECABU_c03420 or ECABU_c09680 or ECABU_c16320 or ECABU_c25510 | -
L-aspartate transport via diffusion (extracellular to periplasm) | L-Aspartate [extracellular space] ⇌ L-Aspartate [periplasm] | several | - | ECABU_c03420 or ECABU_c09680 or ECABU_c16320 or ECABU_c25510 | -
beta-alanine transport via diffusion (extracellular to periplasm) | beta-Alanine [extracellular space] ⇌ beta-Alanine [periplasm] | several | - | ECABU_c03420 or ECABU_c09680 or ECABU_c16320 or ECABU_c25510 | -
Biotin transport via diffusion (extracellular to periplasm) | Biotin [extracellular space] ⇌ Biotin [periplasm] | several | - | ECABU_c25510 or ECABU_c16320 or ECABU_c03420 or ECABU_c09680 | -
butanesulfonate transport via diffusion (extracellular to periplasm) | butanesulfonate [extracellular space] ⇌ butanesulfonate [periplasm] | several | - | ECABU_c03420 or ECABU_c09680 or ECABU_c16320 or ECABU_c25510 | -
Butyrate transport via diffusion (extracellular to periplasm) | Butyrate (n-C4:0) [extracellular space] ⇌ Butyrate (n-C4:0) [periplasm] | several | - | ECABU_c03420 or ECABU_c09680 or ECABU_c16320 or ECABU_c25510 | -
calcium (Ca+2) transport via diffusion (extracellular to periplasm) | Calcium [extracellular space] ⇌ Calcium [periplasm] | several | 3.6.3.8 | ECABU_c03420 or ECABU_c09680 or ECABU_c16320 or ECABU_c25510 | -
cadmium (Cd+2) transport via diffusion (extracellular to periplasm) | Cadmium [extracellular space] ⇌ Cadmium [periplasm] | several | - | ECABU_c03420 or ECABU_c09680 or ECABU_c16320 or ECABU_c25510 | -
L-Cysteinylglycine transport via diffusion (extracellular to periplasm) | Cys-Gly [extracellular space] ⇌ Cys-Gly [periplasm] | several | - | ECABU_c03420 or ECABU_c09680 or ECABU_c16320 or ECABU_c25510 | -
choline transport via diffusion (extracellular to periplasm) | Choline [extracellular space] ⇌ Choline [periplasm] | several | - | ECABU_c03420 or ECABU_c09680 or ECABU_c16320 or ECABU_c25510 | -
chitobiose transport via diffusion (extracellular to periplasm) | N,N'-diacetylchitobiose [extracellular space] ⇌ N,N'-diacetylchitobiose [periplasm] | several | - | ECABU_c25510 or ECABU_c09680 or ECABU_c16320 or ECABU_c03420 | -
citrate transport via diffusion (extracellular to periplasm) | Citrate [extracellular space] ⇌ Citrate [periplasm] | several | - | ECABU_c03420 or ECABU_c09680 or ECABU_c16320 or ECABU_c25510 | -
chloride (Cl-1) transport via diffusion (extracellular to periplasm) | Chloride [extracellular space] ⇌ Chloride [periplasm] | several | - | ECABU_c03420 or ECABU_c09680 or ECABU_c16320 or ECABU_c25510 | -
CMP transport via diffusion (extracellular to periplasm) | CMP [extracellular space] ⇌ CMP [periplasm] | several | - | ECABU_c03420 or ECABU_c09680 or ECABU_c16320 or ECABU_c25510 | -
Chloramphenicol transport via diffusion (extracellular to periplasm) | Chloramphenicol [extracellular space] ⇌ Chloramphenicol [periplasm] | several | - | ECABU_c16320 or ECABU_c25510 or ECABU_c09680 or ECABU_c03420 | -
CO2 transport via diffusion (extracellular to periplasm) | CO2 [extracellular space] ⇌ CO2 [periplasm] | several | - | ECABU_c03420 or ECABU_c09680 or ECABU_c16320 or ECABU_c25510 | -
cobalt (Co+2) transport via diffusion (extracellular to periplasm) | Co2+ [extracellular space] ⇌ Co2+ [periplasm] | several | - | ECABU_c03420 or ECABU_c09680 or ECABU_c16320 or ECABU_c25510 | -
D-carnitine transport via diffusion (extracellular to periplasm) | D-Carnitine [extracellular space] ⇌ D-Carnitine [periplasm] | several | - | ECABU_c16320 or ECABU_c25510 or ECABU_c09680 or ECABU_c03420 | -
L-carnitine transport via diffusion (extracellular to periplasm) | L-Carnitine [extracellular space] ⇌ L-Carnitine [periplasm] | several | - | ECABU_c03420 or ECABU_c09680 or ECABU_c16320 or ECABU_c25510 | -
cytosine transport via diffusion (extracellular to periplasm) | Cytosine [extracellular space] ⇌ Cytosine [periplasm] | several | - | ECABU_c03420 or ECABU_c09680 or ECABU_c16320 or ECABU_c25510 | -
copper (Cu+2) transport via diffusion (extracellular to periplasm) | Cu2+ [extracellular space] ⇌ Cu2+ [periplasm] | several | - | ECABU_c25510 or ECABU_c03420 or ECABU_c09680 or ECABU_c16320 | -
copper (Cu+1) transport via diffusion (extracellular to periplasm) | Cu+ [extracellular space] ⇌ Cu+ [periplasm] | several | - | ECABU_c03420 or ECABU_c09680 or ECABU_c16320 or ECABU_c25510 | -
Cyanide transport via diffusion (extracellular to periplasm) | Hydrogen cyanide [extracellular space] ⇌ Hydrogen cyanide [periplasm] | several | - | ECABU_c03420 or ECABU_c09680 or ECABU_c16320 or ECABU_c25510 | -
Cyanate transport via diffusion (extracellular to periplasm) | Cyanate [extracellular space] ⇌ Cyanate [periplasm] | several | - | ECABU_c03420 or ECABU_c09680 or ECABU_c16320 or ECABU_c25510 | -
D-cysteine transport via diffusion (extracellular to periplasm) | D-Cysteine [extracellular space] ⇌ D-Cysteine [periplasm] | several | - | ECABU_c03420 or ECABU_c09680 or ECABU_c16320 or ECABU_c25510 | -
L-cysteine transport via diffusion (extracellular to periplasm) | L-Cysteine [extracellular space] ⇌ L-Cysteine [periplasm] | several | - | ECABU_c03420 or ECABU_c09680 or ECABU_c16320 or ECABU_c25510 | -
cytidine transport via diffusion (extracellular to periplasm) | Cytidine [extracellular space] ⇌ Cytidine [periplasm] | several | - | ECABU_c03420 or ECABU_c09680 or ECABU_c16320 or ECABU_c25510 | -
D-Alanine transport via diffusion (extracellular to periplasm) | D-Alanine [extracellular space] ⇌ D-Alanine [periplasm] | several | - | ECABU_c03420 or ECABU_c09680 or ECABU_c16320 or ECABU_c25510 | -
dAMP transport via diffusion (extracellular to periplasm) | dAMP [extracellular space] ⇌ dAMP [periplasm] | several | - | ECABU_c03420 or ECABU_c09680 or ECABU_c16320 or ECABU_c25510 | -
1,5-Diaminopentane transport via diffusion (extracellular to periplasm) | 1,5-Diaminopentane [extracellular space] ⇌ 1,5-Diaminopentane [periplasm] | several | - | ECABU_c03420 or ECABU_c09680 or ECABU_c16320 or ECABU_c25510 | -
Decanoate transport via diffusion (extracellular to periplasm) | Decanoate (n-C10:0) [extracellular space] ⇌ Decanoate (n-C10:0) [periplasm] | several | - | ECABU_c03420 or ECABU_c09680 or ECABU_c16320 or ECABU_c25510 | -
dCMP transport via diffusion (extracellular to periplasm) | dCMP [extracellular space] ⇌ dCMP [periplasm] | several | - | ECABU_c03420 or ECABU_c09680 or ECABU_c16320 or ECABU_c25510 | -
2-dehydro-3-deoxy-D-gluconate transport via diffusion (extracellular to periplasm) | 2-Dehydro-3-deoxy-D-gluconate [extracellular space] ⇌ 2-Dehydro-3-deoxy-D-gluconate [periplasm] | several | - | ECABU_c09680 or ECABU_c16320 or ECABU_c25510 or ECABU_c03420 | -
dGMP transport via diffusion (extracellular to periplasm) | dGMP [extracellular space] ⇌ dGMP [periplasm] | several | - | ECABU_c03420 or ECABU_c09680 or ECABU_c16320 or ECABU_c25510 | -
deoxyguanosine transport via diffusion (extracellular to periplasm) | Deoxyguanosine [extracellular space] ⇌ Deoxyguanosine [periplasm] | several | - | ECABU_c03420 or ECABU_c09680 or ECABU_c16320 or ECABU_c25510 | -
Dihydroxyacetone transport via diffusion (extracellular to periplasm) | Dihydroxyacetone [extracellular space] ⇌ Dihydroxyacetone [periplasm] | several | - | ECABU_c03420 or ECABU_c09680 or ECABU_c16320 or ECABU_c25510 | -
dIMP transport via diffusion (extracellular to periplasm) | dIMP [extracellular space] ⇌ dIMP [periplasm] | several | - | ECABU_c03420 or ECABU_c09680 or ECABU_c16320 or ECABU_c25510 | -
deoxyinosine transport via diffusion (extracellular to periplasm) | Deoxyinosine [extracellular space] ⇌ Deoxyinosine [periplasm] | several | - | ECABU_c03420 or ECABU_c09680 or ECABU_c16320 or ECABU_c25510 | -
Dimethyl sulfoxide transport via diffusion (extracellular to periplasm) | Dimethyl sulfoxide [extracellular space] ⇌ Dimethyl sulfoxide [periplasm] | several | - | ECABU_c03420 or ECABU_c09680 or ECABU_c16320 or ECABU_c25510 | -
Dimethyl sulfide transport via diffusion (extracellular to periplasm) | Dimethyl sulfide [extracellular space] ⇌ Dimethyl sulfide [periplasm] | several | - | ECABU_c03420 or ECABU_c09680 or ECABU_c16320 or ECABU_c25510 | -
dopamine transport via diffusion (extracellular to periplasm) | Dopamine [extracellular space] ⇌ Dopamine [periplasm] | several | - | ECABU_c03420 or ECABU_c09680 or ECABU_c16320 or ECABU_c25510 | -
Doxorubicin transport via diffusion (extracellular to periplasm) | doxorubicin [extracellular space] ⇌ doxorubicin [periplasm] | several | - | ECABU_c16320 or ECABU_c25510 or ECABU_c09680 or ECABU_c03420 | -
D-serine transport via diffusion (extracellular to periplasm) | D-Serine [extracellular space] ⇌ D-Serine [periplasm] | several | - | ECABU_c03420 or ECABU_c09680 or ECABU_c16320 or ECABU_c25510 | -
dTMP transport via diffusion (extracellular to periplasm) | dTMP [extracellular space] ⇌ dTMP [periplasm] | several | - | ECABU_c03420 or ECABU_c09680 or ECABU_c16320 or ECABU_c25510 | -
dUMP transport via diffusion (extracellular to periplasm) | dUMP [extracellular space] ⇌ dUMP [periplasm] | several | - | ECABU_c03420 or ECABU_c09680 or ECABU_c16320 or ECABU_c25510 | -
ethanolamine transport via diffusion (extracellular) | Ethanolamine [extracellular space] ⇌ Ethanolamine [periplasm] | several | - | ECABU_c03420 or ECABU_c09680 or ECABU_c16320 or ECABU_c25510 | -
ethanesulfonate transport via diffusion (extracellular to periplasm) | ethanesulfonate [extracellular space] ⇌ ethanesulfonate [periplasm] | several | - | ECABU_c03420 or ECABU_c09680 or ECABU_c16320 or ECABU_c25510 | -
ethanol transport via diffusion (extracellular to periplasm) | Ethanol [extracellular space] ⇌ Ethanol [periplasm] | several | - | ECABU_c03420 or ECABU_c09680 or ECABU_c16320 or ECABU_c25510 | -
fructose 6-phosphate transport via diffusion (extracellular to periplasm) | D-Fructose 6-phosphate [extracellular space] ⇌ D-Fructose 6-phosphate [periplasm] | several | - | ECABU_c03420 or ECABU_c09680 or ECABU_c16320 or ECABU_c25510 | -
formaldehyde transport via diffusion (extracellular to periplasm) | Formaldehyde [extracellular space] ⇌ Formaldehyde [periplasm] | several | - | ECABU_c03420 or ECABU_c09680 or ECABU_c16320 or ECABU_c25510 | -
iron (II) transport via diffusion (extracellular to periplasm) | Fe2+ [extracellular space] ⇌ Fe2+ [periplasm] | several | - | ECABU_c03420 or ECABU_c09680 or ECABU_c16320 or ECABU_c25510 | -
iron (III) transport via diffusion (extracellular to periplasm) | Fe3+ [extracellular space] ⇌ Fe3+ [periplasm] | several | - | ECABU_c03420 or ECABU_c09680 or ECABU_c16320 or ECABU_c25510 | -
formate transport via diffusion (extracellular to periplasm) | Formate [extracellular space] ⇌ Formate [periplasm] | several | - | ECABU_c03420 or ECABU_c09680 or ECABU_c16320 or ECABU_c25510 | -
fructoselysine transporter via diffusion (extracellular) | fructoselysine [extracellular space] ⇌ fructoselysine [periplasm] | several | - | ECABU_c03420 or ECABU_c09680 or ECABU_c16320 or ECABU_c25510 | -
D-fructuronate transport via diffusion (extracellular) | D-Fructuronate [extracellular space] ⇌ D-Fructuronate [periplasm] | several | - | ECABU_c03420 or ECABU_c09680 or ECABU_c16320 or ECABU_c25510 | -
D-fructose transport via diffusion (extracellular to periplasm) | D-Fructose [extracellular space] ⇌ D-Fructose [periplasm] | several | - | ECABU_c03420 or ECABU_c09680 or ECABU_c16320 or ECABU_c25510 | -
L-fucose transport via diffusion (extracellular to periplasm) | L-Fucose [extracellular space] ⇌ L-Fucose [periplasm] | several | - | ECABU_c03420 or ECABU_c09680 or ECABU_c16320 or ECABU_c25510 | -
Fumarate transport via diffusion (extracellular to periplasm) | Fumarate [extracellular space] ⇌ Fumarate [periplasm] | several | - | ECABU_c03420 or ECABU_c09680 or ECABU_c16320 or ECABU_c25510 | -
Fusidic acid transport via diffusion (extracellular to periplasm) | fusidic acid [extracellular space] ⇌ fusidic acid [periplasm] | several | - | ECABU_c16320 or ECABU_c25510 or ECABU_c09680 or ECABU_c03420 | -
D-glucose 1-phosphate transport via diffusion | D-Glucose 1-phosphate [extracellular space] ⇌ D-Glucose 1-phosphate [periplasm] | several | - | ECABU_c03420 or ECABU_c09680 or ECABU_c16320 or ECABU_c25510 | -
glycero-3-phosphocholine transport via diffusion (extracellular to periplasm) | sn-Glycero-3-phosphocholine [extracellular space] ⇌ sn-Glycero-3-phosphocholine [periplasm] | several | - | ECABU_c03420 or ECABU_c09680 or ECABU_c16320 or ECABU_c25510 | -
glycero-3-phosphoethanolamine transport via diffusion (extracellular to periplasm) | sn-Glycero-3-phosphoethanolamine [extracellular space] ⇌ sn-Glycero-3-phosphoethanolamine [periplasm] | several | - | ECABU_c09680 or ECABU_c16320 or ECABU_c25510 or ECABU_c03420 | -
glycerophoglycerol transport via diffusion (extracellular to periplasm) | Glycerophosphoglycerol [extracellular space] ⇌ Glycerophosphoglycerol [periplasm] | several | - | ECABU_c03420 or ECABU_c09680 or ECABU_c16320 or ECABU_c25510 | -
glycero-3-phospho-1-inositol transport via diffusion (extracellular to periplasm) | sn-Glycero-3-phospho-1-inositol [extracellular space] ⇌ sn-Glycero-3-phospho-1-inositol [periplasm] | several | - | ECABU_c03420 or ECABU_c09680 or ECABU_c16320 or ECABU_c25510 | -
glycerophosphserine transport via diffusion (extracellular to periplasm) | Glycerophosphoserine [extracellular space] ⇌ Glycerophosphoserine [periplasm] | several | - | ECABU_c03420 or ECABU_c09680 or ECABU_c16320 or ECABU_c25510 | -
glucose 6-phosphate transport via diffusion (extracellular to periplasm) | D-Glucose 6-phosphate [extracellular space] ⇌ D-Glucose 6-phosphate [periplasm] | several | - | ECABU_c03420 or ECABU_c09680 or ECABU_c16320 or ECABU_c25510 | -
D-galactose 1-phosphate transport via diffusion (extracellular to periplasm) | alpha-D-Galactose 1-phosphate [extracellular space] ⇌ alpha-D-Galactose 1-phosphate [periplasm] | several | - | ECABU_c03420 or ECABU_c09680 or ECABU_c16320 or ECABU_c25510 | -
beta D-galactose transport via diffusion (extracellular to periplasm) | beta D-Galactose [extracellular space] ⇌ beta D-Galactose [periplasm] | several | - | ECABU_c03420 or ECABU_c09680 or ECABU_c16320 or ECABU_c25510 | -
L-galactonate transport via diffusion (extracellular to periplasm) | L-Galactonate [extracellular space] ⇌ L-Galactonate [periplasm] | several | - | ECABU_c25510 or ECABU_c16320 or ECABU_c09680 or ECABU_c03420 | -
D-galactonate transport via diffusion (extracellular to periplasm) | D-Galactonate [extracellular space] ⇌ D-Galactonate [periplasm] | several | - | ECABU_c03420 or ECABU_c09680 or ECABU_c16320 or ECABU_c25510 | -
D-galactarte transport via diffusion (extracellular to periplasm) | D-Galactarate [extracellular space] ⇌ D-Galactarate [periplasm] | several | - | ECABU_c03420 or ECABU_c09680 or ECABU_c16320 or ECABU_c25510 | -
Galactitol transport via diffusion (extracellular to periplasm) | Galactitol [extracellular space] ⇌ Galactitol [periplasm] | several | - | ECABU_c03420 or ECABU_c09680 or ECABU_c16320 or ECABU_c25510 | -
D-galacturonate transport via diffusion (extracellular to periplasm) | D-Galacturonate [extracellular space] ⇌ D-Galacturonate [periplasm] | several | - | ECABU_c03420 or ECABU_c09680 or ECABU_c16320 or ECABU_c25510 | -
D-galactose transport via diffusion (extracellular to periplasm) | D-Galactose [extracellular space] ⇌ D-Galactose [periplasm] | several | - | ECABU_c03420 or ECABU_c09680 or ECABU_c16320 or ECABU_c25510 | -
D-glucosamine 6-phosphate transport via diffusion (extracellular to periplasm) | D-Glucosamine 6-phosphate [extracellular space] ⇌ D-Glucosamine 6-phosphate [periplasm] | several | - | ECABU_c03420 or ECABU_c09680 or ECABU_c16320 or ECABU_c25510 | -
D-glucosamine transport via diffusion (extracellular to periplasm) | D-Glucosamine [extracellular space] ⇌ D-Glucosamine [periplasm] | several | - | ECABU_c03420 or ECABU_c09680 or ECABU_c16320 or ECABU_c25510 | -
gamma-butyrobetaine transport via diffusion (extracellular to periplasm) | gamma-butyrobetaine [extracellular space] ⇌ gamma-butyrobetaine [periplasm] | several | - | ECABU_c03420 or ECABU_c09680 or ECABU_c16320 or ECABU_c25510 | -
GDP transport via diffusion (extracellular to periplasm) | GDP [extracellular space] ⇌ GDP [periplasm] | several | - | ECABU_c16320 or ECABU_c25510 or ECABU_c09680 or ECABU_c03420 | -
D-gluconate transport via diffusion (extracellular to periplasm) | D-Gluconate [extracellular space] ⇌ D-Gluconate [periplasm] | several | - | ECABU_c03420 or ECABU_c09680 or ECABU_c16320 or ECABU_c25510 | -
D-glucarate transport via diffusion (extracellular to periplasm) | D-Glucarate [extracellular space] ⇌ D-Glucarate [periplasm] | several | - | ECABU_c03420 or ECABU_c09680 or ECABU_c16320 or ECABU_c25510 | -
D-glucuronate 1-phosphate transport via diffusion (extracellular to periplasm) | D-Glucuronate 1-phosphate [extracellular space] ⇌ D-Glucuronate 1-phosphate [periplasm] | several | - | ECABU_c03420 or ECABU_c09680 or ECABU_c16320 or ECABU_c25510 | -
D-glucuronat transport via diffusion (extracellular to periplasm) | D-Glucuronate [extracellular space] ⇌ D-Glucuronate [periplasm] | several | - | ECABU_c03420 or ECABU_c09680 or ECABU_c16320 or ECABU_c25510 | -
glucose transport via diffusion (extracellular to periplasm) | D-Glucose [extracellular space] ⇌ D-Glucose [periplasm] | several | - | ECABU_c03420 or ECABU_c09680 or ECABU_c16320 or ECABU_c25510 | -
L-glutamine transport via diffusion (extracellular to periplasm) | L-Glutamine [extracellular space] ⇌ L-Glutamine [periplasm] | several | - | ECABU_c03420 or ECABU_c09680 or ECABU_c16320 or ECABU_c25510 | -
L-glutamate transport via diffusion (extracellular to periplasm) | L-Glutamate [extracellular space] ⇌ L-Glutamate [periplasm] | several | - | ECABU_c03420 or ECABU_c09680 or ECABU_c16320 or ECABU_c25510 | -
Glyceraldehyde transport via diffusion (extracellular to periplasm) | D-Glyceraldehyde [extracellular space] ⇌ D-Glyceraldehyde [periplasm] | several | - | ECABU_c03420 or ECABU_c09680 or ECABU_c16320 or ECABU_c25510 | -
Glycine betaine transport via diffusion (extracellular to periplasm) | Glycine betaine [extracellular space] ⇌ Glycine betaine [periplasm] | several | - | ECABU_c03420 or ECABU_c09680 or ECABU_c16320 or ECABU_c25510 | -
Glycerol-2-phosphate transport via diffusion (extracellular to periplasm) | Glycerol 2-phosphate [extracellular space] ⇌ Glycerol 2-phosphate [periplasm] | several | - | ECABU_c25510 or ECABU_c03420 or ECABU_c09680 or ECABU_c16320 | -
Glycerol-3-phosphate transport via diffusion (extracellular to periplasm) | Glycerol 3-phosphate [extracellular space] ⇌ Glycerol 3-phosphate [periplasm] | several | - | ECABU_c03420 or ECABU_c09680 or ECABU_c16320 or ECABU_c25510 | -
D-glycerate transport via diffusion (extracellular to periplasm) | (R)-Glycerate [extracellular space] ⇌ (R)-Glycerate [periplasm] | several | - | ECABU_c03420 or ECABU_c09680 or ECABU_c16320 or ECABU_c25510 | -
glycolate transport via diffusion (extracellular to periplasm) | Glycolate [extracellular space] ⇌ Glycolate [periplasm] | several | - | ECABU_c03420 or ECABU_c09680 or ECABU_c16320 or ECABU_c25510 | -
glycerol transport via diffusion (extracellular to periplasm) | Glycerol [extracellular space] ⇌ Glycerol [periplasm] | several | - | ECABU_c03420 or ECABU_c09680 or ECABU_c16320 or ECABU_c25510 | -
Glycine transport via diffusion (extracellular to periplasm) | Glycine [extracellular space] ⇌ Glycine [periplasm] | several | - | ECABU_c03420 or ECABU_c09680 or ECABU_c16320 or ECABU_c25510 | -
GMP transport via diffusion (extracellular to periplasm) | GMP [extracellular space] ⇌ GMP [periplasm] | several | - | ECABU_c16320 or ECABU_c25510 or ECABU_c03420 or ECABU_c09680 | -
guanosine transport via diffusion (extracellular to periplasm) | Guanosine [extracellular space] ⇌ Guanosine [periplasm] | several | - | ECABU_c03420 or ECABU_c09680 or ECABU_c16320 or ECABU_c25510 | -
glutathione (ox) transport via diffusion (extracellular to periplasm) | Oxidized glutathione [extracellular space] ⇌ Oxidized glutathione [periplasm] | several | - | ECABU_c03420 or ECABU_c09680 or ECABU_c16320 or ECABU_c25510 | -
glutathione transport via diffusion (extracellular to periplasm) | Reduced glutathione [extracellular space] ⇌ Reduced glutathione [periplasm] | several | - | ECABU_c03420 or ECABU_c09680 or ECABU_c16320 or ECABU_c25510 | -
GTP transport via diffusion (extracellular to periplasm) | GTP [extracellular space] ⇌ GTP [periplasm] | several | - | ECABU_c03420 or ECABU_c09680 or ECABU_c16320 or ECABU_c25510 | -